1285.5 (emmamglass/ProbioticsAndWomensHealth): genome-scale metabolic model of Staphylococcus intermedius
File 1285.5.sbml in the GitHub repository emmamglass/ProbioticsAndWomensHealth.

The model has 1203 reactions, 1237 metabolites and 893 genes. Metabolites by compartment: cytosol 1189, extracellular 48.
The model file names no subsystems; reactions are grouped by the subsystem or pathway that their identifiers have in BiGG, VMH, KEGG or MetaCyc, so a group may be only a fragment of its pathway.

Subsystems (reactions, genes):
- Reactions with no subsystem: 102, 119
- Purine metabolism: 84, 86
- Pyrimidine metabolism: 68, 55
- Exchange and demand reactions: 49, 0
- Transport: 41, 0
- Fatty acid biosynthesis: 39, 16
- Glycolysis / Gluconeogenesis: 33, 51
- Arginine and proline metabolism: 32, 37
- Cysteine and methionine metabolism: 28, 36
- Glycine, serine and threonine metabolism: 28, 38
- Porphyrin and chlorophyll metabolism: 22, 27
- Pentose phosphate pathway: 22, 31
- Ubiquinone and other terpenoid-quinone biosynthesis: 20, 18
- Metabolism of xenobiotics by cytochrome P450: 20, 4
- Phenylalanine, tyrosine and tryptophan biosynthesis: 19, 25
- Alanine, aspartate and glutamate metabolism: 19, 27
- Fatty acid elongation: 19, 4
- Amino sugar and nucleotide sugar metabolism: 18, 21
- Valine, leucine and isoleucine degradation: 18, 14
- Valine, leucine and isoleucine biosynthesis: 17, 9
- Pyruvate metabolism: 16, 22
- Glycerophospholipid metabolism: 16, 21
- Folate biosynthesis: 16, 15
- Nicotinate and nicotinamide metabolism: 15, 21
- Tryptophan metabolism: 15, 18
- Phenylalanine metabolism: 15, 21
- Histidine metabolism: 15, 18
- Pantothenate and CoA biosynthesis: 14, 14
- Terpenoid backbone biosynthesis: 14, 12
- Citrate cycle (TCA cycle): 13, 16
- Galactose metabolism: 13, 16
- One carbon pool by folate: 13, 10
- Thiamine metabolism: 12, 15
- Starch and sucrose metabolism: 12, 14
- Fructose and mannose metabolism: 11, 22
- Lysine biosynthesis: 11, 18
- Riboflavin metabolism: 10, 14
- Drug metabolism - other enzymes: 10, 11
- Pentose and glucuronate interconversions: 10, 11
- Chlorocyclohexane and chlorobenzene degradation: 9, 8
- Glycerolipid metabolism: 9, 17
- Methane metabolism: 9, 9
- Inositol phosphate metabolism: 8, 12
- Propanoate metabolism: 8, 9
- Glyoxylate and dicarboxylate metabolism: 8, 22
- Selenocompound metabolism: 7, 23
- Vitamin B6 metabolism: 7, 6
- Peptidoglycan biosynthesis: 7, 10
- Biotin metabolism: 7, 8
- Fatty Acid Degradation: 7, 11
- beta-Alanine metabolism: 7, 8
- Benzoate degradation: 7, 7
- Limonene and pinene degradation: 6, 9
- Aminobenzoate degradation: 6, 8
- Sulfur metabolism: 6, 9
- Glucosinolate biosynthesis: 6, 1
- Glutathione metabolism: 5, 4
- Tyrosine metabolism: 5, 5
- Streptomycin biosynthesis: 4, 13
- Nitrogen metabolism: 4, 9
- D-Alanine metabolism: 4, 7
- Chloroalkane and chloroalkene degradation: 4, 6
- Drug metabolism - cytochrome P450: 4, 4
- Nitrotoluene degradation: 4, 4
- Cyanoamino acid metabolism: 3, 4
- Sphingolipid metabolism: 3, 5
- Styrene degradation: 3, 4
- Ascorbate and aldarate metabolism: 3, 13
- Butanoate metabolism: 3, 5
- D-Arginine and D-ornithine metabolism: 3, 2
- D-Glutamine and D-glutamate metabolism: 3, 5
- Xylene degradation: 3, 2
- alpha-Linolenic acid metabolism: 3, 1
- Caprolactam degradation: 2, 5
- Carbon fixation in photosynthetic organisms: 2, 4
- Arachidonic acid metabolism: 2, 1
- Lysine degradation: 2, 2
- Phenylpropanoid biosynthesis: 2, 3
- Aminoacyl-tRNA biosynthesis: 2, 3
- Naphthalene degradation: 2, 2
- Lipopolysaccharide biosynthesis: 2, 2
- Ether lipid metabolism: 2, 3
- Lipoic acid metabolism: 2, 2
- molybdenum cofactor biosynthesis: 2, 5
- Fluorobenzoate degradation: 2, 2
- Toluene degradation: 2, 2
- Taurine and hypotaurine metabolism: 2, 2
- Geraniol degradation: 2, 1
- capsaicin biosynthesis: 2, 0
- beta-alanine biosynthesis II: 1, 2
- superpathway of seleno-compound metabolism: 1, 5
- Glycosphingolipid biosynthesis - ganglio series: 1, 1
- Retinol metabolism: 1, 2
- pyruvate fermentation to acetate and lactate I: 1, 7
- superpathway of cytosolic glycolysis (plants), pyruvate dehydrogenase and TCA cycle: 1, 6
- Carbon fixation pathways in prokaryotes: 1, 1
- cyanate degradation: 1, 2
- ribose phosphorylation: 1, 1
- Steroid hormone biosynthesis: 1, 2
- Biosynthesis of ansamycins: 1, 2
- glycerol degradation V: 1, 5
- C5-Branched dibasic acid metabolism: 1, 2
- enterobacterial common antigen biosynthesis: 1, 2
- Biosynthesis of unsaturated fatty acids: 1, 3
- lactose degradation II: 1, 2
- 4-hydroxyphenylacetate degradation: 1, 1
- base-degraded thiamine salvage: 1, 2
- fatty acid beta-oxidation II (peroxisome): 1, 2
- unsaturated, even numbered fatty acid beta-oxidation: 1, 1
- Butirosin and neomycin biosynthesis: 1, 2
- Polyketide sugar unit biosynthesis: 1, 1
- Ethylbenzene degradation: 1, 1
- trehalose degradation I (low osmolarity): 1, 1
- citrate lyase activation: 1, 1
- Phosphonate and phosphinate metabolism: 1, 1
- 9-decynoate biosynthesis: 1, 0
- Synthesis and degradation of ketone bodies: 1, 0
- nitrate reduction I (denitrification): 1, 0
- Monoterpenoid biosynthesis: 1, 0
- rubber biosynthesis: 1, 0
- iron reduction and absorption: 1, 0
- L-lysine biosynthesis I: 1, 0
- mevalonate pathway II (archaea): 1, 0
- poly(ribitol phosphate) wall teichoic acid biosynthesis I (B. subtilis): 1, 0
- 1,3-propanediol biosynthesis (engineered): 1, 0
- nitrite-dependent anaerobic methane oxidation: 1, 0

Biomass reaction Biomass Reaction: 0.4 Protein biosynthesis + 0.15 RNA transcription + 0.05 DNA replication + 0.05 Lipid + 0.2 Cell Wall polymer + 0.2 Cofactor Pool + 20 H2O + 20 ATP => Biomass + 20 ADP + 20 Phosphate